Pathway: Nucleotide excision repair - Staphylococcus aureus subsp. aureus ST228/16125 (MRSA)
KEGG pathway sauw03420
Organism: Staphylococcus aureus subsp. aureus ST228/16125 (MRSA) (Prokaryotes > Bacteria > Bacilli > Staphylococcus)
Derived from the reference map by orthology, which does not show that the pathway is active here.
Class: Genetic Information Processing > Replication and repair

[Genes]
- mfd (SAI5S5_1003720): Transcription-repair-coupling factor [K03723; EC 5.6.2.4]
- uvrA (SAI5S5_1005890): Excinuclease ABC, [K03701]
- uvrB (SAI5S5_1005880): UvrABC system protein [K03702]
- uvrC (SAI5S5_1008120): UvrABC system protein [K03703]
